Chloroalkane and chloroalkene degradation - Agrobacterium vitis VAR03-1
KEGG pathway avf00625
Organism: Agrobacterium vitis VAR03-1 (Prokaryotes > Bacteria > Alphaproteobacteria > Agrobacterium)
Derived from the reference map by orthology, which does not show that the pathway is active here.
Only part of this genome's gene assignments is listed here.
Class: Metabolism > Xenobiotics biodegradation and metabolism

Reactions
- Chloroacetaldehyde => Chloroacetic acid. Chloroacetaldehyde + NAD+ + H2O <=> Chloroacetic acid + NADH + H+ (R05286, EC 1.2.1.3). Catalysed by aldehyde dehydrogenase (NAD+): RvVAR031_28470, RvVAR031_43060.
- Chloroacetic acid => Glycolate. Chloroacetic acid + H2O <=> Glycolate + Hydrochloric acid (R05287, EC 3.8.1.2). Catalysed by 2-haloacid dehalogenase: RvVAR031_43030.
- trans-3-Chloro-2-propene-1-ol => trans-3-Chloroallyl aldehyde. trans-3-Chloro-2-propene-1-ol + NAD+ <=> trans-3-Chloroallyl aldehyde + NADH + H+ (R05233, EC 1.1.1.1). Catalysed by S-(hydroxymethyl)glutathione dehydrogenase / alcohol dehydrogenase: adhC (RvVAR031_21350); alcohol dehydrogenase, propanol-preferring: adhP (RvVAR031_33490).
- trans-3-Chloroallyl aldehyde => trans-3-Chloroacrylic acid. trans-3-Chloroallyl aldehyde + H2O <=> trans-3-Chloroacrylic acid + 2 H+ (R05237, EC 1.2.1.3). Catalysed by aldehyde dehydrogenase (NAD+): RvVAR031_28470, RvVAR031_43060.
- cis-3-Chloro-2-propene-1-ol => cis-3-Chloroallyl aldehyde. cis-3-Chloro-2-propene-1-ol + NAD+ <=> cis-3-Chloroallyl aldehyde + NADH + H+ (R05234, EC 1.1.1.1). Catalysed by S-(hydroxymethyl)glutathione dehydrogenase / alcohol dehydrogenase: adhC; alcohol dehydrogenase, propanol-preferring: adhP.
- cis-3-Chloroallyl aldehyde => cis-3-Chloroacrylic acid. cis-3-Chloroallyl aldehyde + H2O <=> cis-3-Chloroacrylic acid + 2 H+ (R05238, EC 1.2.1.3). Catalysed by aldehyde dehydrogenase (NAD+): RvVAR031_28470, RvVAR031_43060.
